One subsystem of target_model_Cluster03_t1pks (kaist-sbml/gem), a genome-scale metabolic model of an organism or community that the file does not name: 7 reactions and 22 genes.

reaction | equation | compartment | EC | gene rule | PMID
rxn07679 | trans-2-Enoyl-OPC8-CoA + H2O ⇌ 3-Hydroxy-OPC8-CoA | cytoplasm | - | SAP1_RS07250 or SAP1_RS12150 or SAP1_RS37175 or SAP1_RS06730 or SAP1_RS32015 or SAP1_RS04095 | -
rxn07678 | trans-2-Enoyl-OPC8-CoA + FADH2 ⇌ OPC8-CoA + FAD | cytoplasm | - | SAP1_RS19200 | -
rxn07682 | FADH2 + trans-2-Enoyl-OPC6-CoA ⇌ FAD + OPC6-CoA | cytoplasm | - | SAP1_RS19200 | -
rxn07649 | H2O + phosphatidylcholine ⇌ alpha-linolenate + 1-Acyl-sn-glycero-3-phosphocholine | cytoplasm | - | SAP1_RS29895 or SAP1_RS05900 or SAP1_RS17315 or SAP1_RS36460 or SAP1_RS11110 or SAP1_RS35725 or SAP1_RS20135 or SAP1_RS10390 or SAP1_RS37660 or SAP1_RS32870 or SAP1_RS10980 or SAP1_RS08710 or SAP1_RS18205 or SAP1_RS33890 or SAP1_RS26820 | -
rxn07683 | trans-2-Enoyl-OPC6-CoA + H2O ⇌ 3-Hydroxy-OPC6-CoA | cytoplasm | - | SAP1_RS07250 or SAP1_RS12150 or SAP1_RS37175 or SAP1_RS06730 or SAP1_RS32015 or SAP1_RS04095 | -
rxn07686 | FADH2 + trans-2-Enoyl-OPC4-CoA ⇌ OPC4-CoA + FAD | cytoplasm | - | SAP1_RS19200 | -
rxn07687 | H2O + trans-2-Enoyl-OPC4-CoA ⇌ 3-Hydroxy-OPC4-CoA | cytoplasm | - | SAP1_RS07250 or SAP1_RS12150 or SAP1_RS37175 or SAP1_RS06730 or SAP1_RS32015 or SAP1_RS04095 | -

Subsystem: alpha-Linolenic acid metabolism